AGORA2 Salmonella enterica subsp enterica serovar Agona str 14 E 05, a genome-scale metabolic model of Salmonella enterica subsp enterica serovar Agona str 14 E 05: subsystems with one or two reactions

- (Hydroxymethylphenyl)succinyl-CoA + Nicotinamide adenine dinucleotide <-> Benzoylsuccinyl-CoA + proton + Nicotinamide adenine dinucleotide - reduced in the cytosol. (3S)-3-Hydroxyacyl-CoA:NAD+ oxidoreductase, encoded by SA14_RS07485 or SA14_RS25540.
- 4-Methylmuconolactone <-> 3-Methylmuconolactone in the cytosol. 4-Carboxymethyl-4-methylbut-2-en-1,4-olide methylmutase, encoded by WP_000098736.1.
Subsystem: Toluene degradation

- 3-hydroxypropanoyl-CoA(4-) <-> Water + acryloyl-CoA(4-) in the cytosol. 3-Hydroxypropionyl-CoA hydro-lyase, encoded by (SA14_RS07485 or SA14_RS25540) or (WP_001069128.1 or SA14_RS15070).
Subsystem: Carbon fixation pathways in prokaryotes

- 8-[(1R,2R)-3-Oxo-2-{(Z)-pent-2-enyl}cyclopentyl]octanoate + Nicotinamide adenine dinucleotide phosphate <-> 9(S),13(S)-12-Oxo-PDA + proton + Nicotinamide adenine dinucleotide phosphate - reduced in the cytosol. 8-[(1R,2R)-3-oxo-2-{(Z)-pent-2-enyl}cyclopentyl]octanoate:NADP+ 4-oxidoreductase, encoded by WP_000814346.1.
Subsystem: alpha-Linolenic acid metabolism

- 2-Aminobut-2-enoate + Water <-> 2-Oxobutanoate + Ammonium in the cytosol. 2-Aminobut-2-enoate aminohydrolase (spontaneous), encoded by SA14_RS15385.
Subsystem: Glycine, serine and threonine metabolism

- (2-Aminoethyl)phosphonate + Pyruvate -> L-alanine + Phosphonoacetaldehyde in the cytosol. 2 aminoethylphosphonate pyruvate transaminase (EC 2.6.1.37), encoded by SA14_RS20715.
Subsystem: Phosphonate and phosphinate metabolism

- Biuret + Water <-> Allophanate + Ammonium in the cytosol. biuret amidohydrolase, encoded by SA14_RS27775 or WP_000114987.1.
- Biuret + Water + proton <-> Carbon dioxide + Ammonium + Urea in the cytosol. Biuret amidohydrolase, encoded by SA14_RS27775 or WP_000114987.1.
Subsystem: Atrazine degradation

- Benzamide [extracellular space] <-> Benzamide [periplasm]. Benzamide diffusion extracellular to periplasm, no gene assigned.
Subsystem: Transport, extracellular

- cis-1,2-dihydroxycyclohexa-3,5-diene-1-carboxylate + Nicotinamide adenine dinucleotide -> Catechol + Carbon dioxide + proton + Nicotinamide adenine dinucleotide - reduced in the cytosol. 1,2-dihydrodihydroxybenzoate dehydrogenase (EC 1.3.1.25), encoded by WP_001112174.1.
- 4-Carboxy-2-hydroxymuconate semialdehyde + Water <-> 4-Carboxy-2-oxo-4-pentenoate + Formate + proton in the cytosol. 4-Carboxy-2-hydroxymuconate semialdehyde Hydrolase, encoded by SA14_RS24105 or WP_001098923.1.
Subsystem: Benzoate degradation

- (3S)-Citryl-CoA <-> Acetyl-CoA + proton + Oxaloacetate in the cytosol. (3S)-citryl-CoA oxaloacetate-lyase (acetyl-CoA-forming), encoded by SA14_RS22745 or WP_000478653.1.
Subsystem: C5-branched dibasic acid metabolism

- 2 Ferrocytochrome C + Hydrogen peroxide + 2 proton -> 2 Ferricytochrome c + 2 Water in the cytosol. Cytochrome c peroxidase (EC 1.11.1.5), encoded by WP_000724476.1.
- Water + Diphosphate -> proton + 2 hydrogenphosphate in the cytosol. Inorganic Diphosphatase (EC 3.6.1.1), encoded by (SA14_RS26950 or WP_000055079.1) or WP_001231950.1.
Subsystem: Oxidative phosphorylation

- Water + Isochorismate -> 2,3-Dihydro-2,3-dihydroxybenzoate + Pyruvate in the cytosol. isochorismatase (EC 3.3.2.1), encoded by SA14_RS08455 or WP_001007164.1.
- 2,3-Dihydro-2,3-dihydroxybenzoate + Nicotinamide adenine dinucleotide <-> 2,3-Dihydroxybenzoate + proton + Nicotinamide adenine dinucleotide - reduced in the cytosol. 2,3-dihydro-2,3-dihydroxybenzoate dehydrogenase (EC 1.3.1.28), encoded by SA14_RS08460.
Subsystem: Biosynthesis of siderophore group nonribosomal peptides

- 2,6-Dihydroxypseudooxynicotine + Water <-> 2,6-Dihydroxypyridine + 4-Methylaminobutyrate + proton in the cytosol. 2,6-dihydroxypseudooxynicotine hydrolase, encoded by SA14_RS24105 or WP_001098923.1.
- 2,3-Dimethylmalate <-> Propionate + Pyruvate in the cytosol. 2,3-Dimethylmalate pyruvate-lyase, encoded by WP_000640013.1.
Subsystem: Nicotine degradation

- L-Glutamyl-tRNA(Glu) + proton + Nicotinamide adenine dinucleotide phosphate - reduced -> L-Glutamate 1-semialdehyde + Nicotinamide adenine dinucleotide phosphate + tRNA (Glu) in the cytosol. glutamyl-tRNA reductase (EC 1.2.1.70), encoded by SA14_RS14590 or WP_000173208.1.
- ATP + L-glutamate + tRNA (Glu) -> AMP + L-Glutamyl-tRNA(Glu) + Diphosphate in the cytosol. Glutamyl-tRNA synthetase (EC 6.1.1.17), encoded by SA14_RS07360.
Subsystem: tRNA Charging

- Mercury + Nicotinamide adenine dinucleotide phosphate <-> proton + Hg2+ + Nicotinamide adenine dinucleotide phosphate - reduced in the cytosol. Hg:NADP+ oxidoreductase, encoded by SA14_RS23980.
Subsystem: Inorganic ion metabolism

- 2-Hydroxy-6-oxo-7-methylocta-2,4-dienoate + Water <-> proton + Isobutyrate, 2-Methylpropanoate + 2-Oxopent-4-enoate in the cytosol. 2-Hydroxy-6-oxo-7-methylocta-2,4-dienoate acylhydrolase, encoded by WP_001098923.1 or SA14_RS24105.
- Acetate + proton + 2-Oxopent-4-enoate <-> 2-Hydroxy-6-oxo-hept-2,4-dienoate + Water in the cytosol. 2-hydroxymuconic semi-aldehyde (m-xylene), encoded by WP_001098923.1 or SA14_RS24105.
Subsystem: Xylene degradation

- 5(S)-HPETE(1-) + 2 Reduced glutathione -> 5(S)-HETE + Oxidized glutathione + Water in the cytosol. Glutathione Peroxidase (EC 1.11.1.9), encoded by SA14_RS11980 or WP_001181566.1.
Subsystem: Arachidonic acid metabolism

- Protein serine <-> [Protein]-D-serine in the cytosol. [Protein]-L-serine epimerase, encoded by SA14_RS25155 or WP_000201803.1.
- ATP + Protein histidine -> ADP + proton + Protein N-pros-phosphohistidine in the cytosol. ATP:protein-L-histidine N(pi)-phosphotransferase, encoded by SA14_RS07730 or WP_000095689.1 or SA14_RS14000.
Subsystem: Histone phosphorylation

- cis-2-Methyl-5-isopropylhexa-2,5-dienal + Water + Nicotinamide adenine dinucleotide <-> cis-2-Methyl-5-isopropylhexa-2,5-dienoic acid + 2 proton + Nicotinamide adenine dinucleotide - reduced in the cytosol. cis-2-Methyl-5-isopropylhexa-2,5-dienal dehydrogenase, encoded by WP_000799940.1 or SA14_RS13575 or WP_001289141.1.
- Water + Nicotinamide adenine dinucleotide + trans-2-Methyl-5-isopropylhexa-2,5-dienal <-> 2 proton + Nicotinamide adenine dinucleotide - reduced + trans-2-Methyl-5-isopropylhexa-2,5-dienoic acid in the cytosol. trans-2-Methyl-5-isopropylhexa-2,5-dienal dehydrogenase, encoded by WP_000799940.1 or SA14_RS13575 or WP_001289141.1.
Subsystem: Limonene and pinene degradation

- 2-Methylnaphthalene + Fumarate -> Naphthyl-2-methyl-succinic acid in the cytosol. Spore photoproduct lyase (EC 4.1.99.-), encoded by WP_001076978.1.
- Naphthyl-2-methyl-succinic acid + Succinyl-CoA <-> Naphthyl-2-methyl-succinyl-CoA + Succinate in the cytosol. Acetyl-CoA:acetoacetyl-CoA transferase, alpha subunit (EC 2.8.3.8) (EC 2.8.3.-), encoded by SA14_RS11900 and SA14_RS11900.
Subsystem: Naphthalene degradation

- Ornithine <-> D-ornithinium(1+) in the cytosol. Ornithine racemase, encoded by SA14_RS07485 or SA14_RS25540.
Subsystem: D-Arginine and D-ornithine metabolism

- ATP + Coenzyme A + proton + oxalate(2-) <-> AMP + oxalyl-CoA + Diphosphate in the cytosol. Oxalate:CoA ligase (AMP-forming) (EC 6.2.1.8), encoded by SA14_RS24075 or WP_000153653.1.
Subsystem: Oxalate metabolism

- (Z)-Phenylacetaldehyde oxime <-> Benzyl cyanide + Water in the cytosol. (Z)-phenylacetaldehyde-oxime hydro-lyase, encoded by WP_000197892.1 or SA14_RS17790 or SA14_RS14715.
Subsystem: Cyanoamino acid metabolism

- Water + Phosphonoacetaldehyde -> Acetaldehyde + hydrogenphosphate in the cytosol. phosphonoacetaldehyde hydrolase (EC 3.11.1.1), encoded by WP_001079739.1 or SA14_RS20710.
Subsystem: Aminophosphonate metabolism

- Water + pantetheine -> cysteaminium + (R)-Pantothenate in the cytosol. (R)-Pantetheine Amidohydrolase (EC 3.5.1.92), encoded by SA14_RS22215 or WP_000368450.1.
- N-[(R)-pantothenoyl]-L-cysteinate + ATP <-> N-((R)-4-Phosphopantothenoyl)-L-cysteine + ADP + proton in the cytosol. ATP:Pantothenate 4-Phosphotransferase (EC 2.7.1.33), encoded by SA14_RS24450.
Subsystem: CoA catabolism

- ATP + Lipoate <-> lipoyl-AMP(1-) + Diphosphate in the cytosol. RE1944 (EC 2.3.1.65), encoded by SA14_RS16145 or SA14_RS16150.
Subsystem: Lipoate metabolism

- Water + 1-phosphatidyl-1D-myo-inositol 3-phosphate(3-) <-> 1-phosphatidyl-1D-myo-inositol(1-) + hydrogenphosphate in the cytosol. RE3270C, encoded by WP_000106854.1.
Subsystem: Phosphatidylinositol phosphate metabolism

- Water + Sedoheptulose 1,7-bisphosphate -> hydrogenphosphate + Sedoheptulose 7-phosphate in the cytosol. Sedoheptulose 1,7-bisphosphate 1-phosphohydrolase, encoded by SA14_RS23875.
Subsystem: Carbon fixation in photosynthetic organisms

- 5-Hydroxyxanthotoxin + S-Adenosyl-L-methionine <-> S-Adenosyl-L-homocysteine + 5,8-Dimethoxypsoralen + proton in the cytosol. S-Adenosyl-L-methionine:5-hydroxyfuranocoumarin O-methyltransferase, encoded by WP_006493488.1.
- S-Adenosyl-L-methionine + Phospholipid olefinic fatty acid <-> S-Adenosyl-L-homocysteine + proton + Phospholipid methylene fatty acid in the cytosol. S-Adenosyl-L-methionine:unsaturated-phospholipid methyltransferase, encoded by SA14_RS25600.
Subsystem: Isoquinoline alkaloid biosynthesis

- Nicotinamide adenine dinucleotide + 5beta-cholestane-3alpha,7alpha,26-triol <-> proton + Nicotinamide adenine dinucleotide - reduced + 3alpha,7alpha-dihydroxy-5beta-cholestan-26-al in the cytosol. Alcohol Dehydrogenase Bile Acid Biosynthesis, encoded by SA14_RS26600 or WP_000152567.1 or SA14_RS19770 or WP_000864936.1 or SA14_RS18850.
Subsystem: Bile acid synthesis